2-Oxocarboxylic acid metabolism - Pseudomonas gorinensis
KEGG pathway psk01210
Organism: Pseudomonas gorinensis (Prokaryotes > Bacteria > other Gammaproteobacteria > Pseudomonas)
The steps and any description are KEGG's general ones. This genome's genes are matched to them by orthology.
Only part of this genome's gene assignments is listed here.
Class: Pathway map

## Valine/isoleucine biosynthesis, pyruvate => valine / 2-oxobutanoate => isoleucine (module M00019, complete in this genome)
Step 1: Pyruvate => (S)-2-Acetolactate. (S)-2-Acetolactate + CO2 <=> 2 Pyruvate (R00226, EC 2.2.1.6). Catalysed by acetolactate synthase I/II/III large subunit: U771_08640, U771_16405, U771_26940; acetolactate synthase I/III small subunit: U771_26935.
Step 2: (S)-2-Acetolactate <=> 3-Hydroxy-3-methyl-2-oxobutanoic acid (R05071, EC 1.1.1.86). Catalysed by ketol-acid reductoisomerase: U771_26930.
Step 3: 3-Hydroxy-3-methyl-2-oxobutanoic acid => (R)-2,3-Dihydroxy-3-methylbutanoate. (R)-2,3-Dihydroxy-3-methylbutanoate + NADP+ <=> 3-Hydroxy-3-methyl-2-oxobutanoic acid + NADPH + H+ (R04440, EC 1.1.1.86). Catalysed by ketol-acid reductoisomerase: U771_26930.
Alternative to steps 2-3: (S)-2-Acetolactate => (R)-2,3-Dihydroxy-3-methylbutanoate. (R)-2,3-Dihydroxy-3-methylbutanoate + NADP+ <=> (S)-2-Acetolactate + NADPH + H+ (R04439, EC 1.1.1.86). Catalysed by ketol-acid reductoisomerase: U771_26930.
Step 4: (R)-2,3-Dihydroxy-3-methylbutanoate => 3-Methyl-2-oxobutanoic acid. (R)-2,3-Dihydroxy-3-methylbutanoate <=> 3-Methyl-2-oxobutanoic acid + H2O (R04441, EC 4.2.1.9). Catalysed by dihydroxy-acid dehydratase: U771_30010.
Step 5: 3-Methyl-2-oxobutanoic acid <=> L-Valine. L-Valine + 2-Oxoglutarate <=> 3-Methyl-2-oxobutanoic acid + L-Glutamate (R01214, EC 2.6.1.42). Catalysed by branched-chain amino acid aminotransferase: U771_21030.
Step 6: New starting compound: 2-Oxobutanoate => (S)-2-Aceto-2-hydroxybutanoate. Pyruvate + 2-Oxobutanoate <=> (S)-2-Aceto-2-hydroxybutanoate + CO2 (R08648, EC 2.2.1.6). Catalysed by acetolactate synthase I/II/III large subunit: U771_08640, U771_16405, U771_26940; acetolactate synthase I/III small subunit: U771_26935.
Step 7: (S)-2-Aceto-2-hydroxybutanoate <=> (R)-3-Hydroxy-3-methyl-2-oxopentanoate (R05069, EC 1.1.1.86). Catalysed by ketol-acid reductoisomerase: U771_26930.
Step 8: (R)-3-Hydroxy-3-methyl-2-oxopentanoate => (R)-2,3-Dihydroxy-3-methylpentanoate. (R)-2,3-Dihydroxy-3-methylpentanoate + NADP+ <=> (R)-3-Hydroxy-3-methyl-2-oxopentanoate + NADPH + H+ (R05068, EC 1.1.1.86). Catalysed by ketol-acid reductoisomerase: U771_26930.
Step 9: (R)-2,3-Dihydroxy-3-methylpentanoate => (S)-3-Methyl-2-oxopentanoic acid. (R)-2,3-Dihydroxy-3-methylpentanoate <=> (S)-3-Methyl-2-oxopentanoic acid + H2O (R05070, EC 4.2.1.9). Catalysed by dihydroxy-acid dehydratase: U771_30010.
Step 10: (S)-3-Methyl-2-oxopentanoic acid <=> L-Isoleucine. L-Isoleucine + 2-Oxoglutarate <=> (S)-3-Methyl-2-oxopentanoic acid + L-Glutamate (R02199, EC 2.6.1.42). Catalysed by branched-chain amino acid aminotransferase: U771_21030.

## Citrate cycle, first carbon oxidation, oxaloacetate => 2-oxoglutarate (module M00010, complete in this genome)
Step 1: Oxaloacetate + Acetyl-CoA => Citrate. Citrate + CoA <=> Acetyl-CoA + H2O + Oxaloacetate (R00351, EC 2.3.3.1, 2.3.3.5). Catalysed by citrate synthase: gltA (U771_10050); 2-methylcitrate synthase: U771_24080.
Step 2: Citrate => Isocitrate. Citrate <=> cis-Aconitate + H2O (R01325, EC 4.2.1.3). Catalysed by aconitate hydratase: U771_08840; aconitate hydratase 2 / 2-methylisocitrate dehydratase: U771_18615. Then: Isocitrate <=> cis-Aconitate + H2O (R01900, EC 4.2.1.3). Catalysed by aconitate hydratase: U771_08840; aconitate hydratase 2 / 2-methylisocitrate dehydratase: U771_18615. Alternatively: Citrate <=> Isocitrate (R01324, EC 4.2.1.3). Catalysed by aconitate hydratase: U771_08840; aconitate hydratase 2 / 2-methylisocitrate dehydratase: U771_18615.
Step 3: Isocitrate => 2-Oxoglutarate. Isocitrate + NADP+ <=> Oxalosuccinate + NADPH + H+ (R01899, EC 1.1.1.42). Catalysed by isocitrate dehydrogenase: U771_20075, U771_20080. Then: Oxalosuccinate <=> 2-Oxoglutarate + CO2 (R00268, EC 1.1.1.42). Catalysed by isocitrate dehydrogenase: U771_20075, U771_20080. Alternatively: Isocitrate + NADP+ <=> 2-Oxoglutarate + CO2 + NADPH + H+ (R00267, EC 1.1.1.42). Catalysed by isocitrate dehydrogenase: U771_20075, U771_20080.

## Ornithine biosynthesis, glutamate => ornithine (module M00028, complete in this genome)
Step 1: L-Glutamate => N-Acetyl-L-glutamate. Acetyl-CoA + L-Glutamate <=> CoA + N-Acetyl-L-glutamate (R00259, EC 2.3.1.1). Catalysed by glutamate N-acetyltransferase / amino-acid N-acetyltransferase: argJ (U771_25565); amino-acid N-acetyltransferase: U771_30305; N-acetylglutamate synthase: U771_13630.
Step 2: N-Acetyl-L-glutamate => N-Acetyl-L-glutamate 5-phosphate. ATP + N-Acetyl-L-glutamate <=> ADP + N-Acetyl-L-glutamate 5-phosphate (R02649, EC 2.7.2.8). Catalysed by acetylglutamate kinase: U771_30925.
Step 3: N-Acetyl-L-glutamate 5-phosphate => N-Acetyl-L-glutamate 5-semialdehyde. N-Acetyl-L-glutamate 5-semialdehyde + Orthophosphate + NADP+ <=> N-Acetyl-L-glutamate 5-phosphate + NADPH + H+ (R03443, EC 1.2.1.38). Catalysed by N-acetyl-gamma-glutamyl-phosphate reductase: argC (U771_28700).
Step 4: N-Acetyl-L-glutamate 5-semialdehyde => N-Acetylornithine. N-Acetylornithine + 2-Oxoglutarate <=> N-Acetyl-L-glutamate 5-semialdehyde + L-Glutamate (R02283, EC 2.6.1.11). Catalysed by acetylornithine/N-succinyldiaminopimelate aminotransferase: U771_09175, argD (U771_28995).
Step 5: N-Acetylornithine => L-Ornithine. N-Acetylornithine + H2O <=> Acetate + L-Ornithine (R00669, EC 3.5.1.16). Catalysed by acetylornithine deacetylase: U771_22190, U771_30310. Alternatively: N-Acetylornithine + L-Glutamate <=> L-Ornithine + N-Acetyl-L-glutamate (R02282, EC 2.3.1.35). Catalysed by glutamate N-acetyltransferase / amino-acid N-acetyltransferase: argJ.

## Leucine biosynthesis, 2-oxoisovalerate => 2-oxoisocaproate (module M00432, complete in this genome)
Step 1: 3-Methyl-2-oxobutanoic acid + Acetyl-CoA => alpha-Isopropylmalate. alpha-Isopropylmalate + CoA <=> Acetyl-CoA + 3-Methyl-2-oxobutanoic acid + H2O (R01213, EC 2.3.3.13). Catalysed by 2-isopropylmalate synthase: U771_26220.
Step 2: alpha-Isopropylmalate => (2R,3S)-3-Isopropylmalate. alpha-Isopropylmalate <=> 2-Isopropylmaleate + H2O (R03968, EC 4.2.1.33). Catalysed by 3-isopropylmalate/(R)-2-methylmalate dehydratase large subunit: U771_21965; 3-isopropylmalate/(R)-2-methylmalate dehydratase small subunit: U771_21960. Then: (2R,3S)-3-Isopropylmalate <=> 2-Isopropylmaleate + H2O (R04001, EC 4.2.1.33). Catalysed by 3-isopropylmalate/(R)-2-methylmalate dehydratase large subunit: U771_21965; 3-isopropylmalate/(R)-2-methylmalate dehydratase small subunit: U771_21960.
Step 3: (2R,3S)-3-Isopropylmalate => 4-Methyl-2-oxopentanoate. (2R,3S)-3-Isopropylmalate + NAD+ <=> (2S)-2-Isopropyl-3-oxosuccinate + NADH + H+ (R04426, EC 1.1.1.85). Catalysed by 3-isopropylmalate dehydrogenase: U771_21950. Then: 4-Methyl-2-oxopentanoate + CO2 <=> (2S)-2-Isopropyl-3-oxosuccinate (R01652). Non-enzymatic.

## Ectoine biosynthesis, aspartate => ectoine (module M00033, partly present)
Step 1: L-Aspartate => 4-Phospho-L-aspartate. ATP + L-Aspartate <=> ADP + 4-Phospho-L-aspartate (R00480, EC 2.7.2.4). Catalysed by aspartate kinase: U771_24685.
Step 2: 4-Phospho-L-aspartate => L-Aspartate 4-semialdehyde. L-Aspartate 4-semialdehyde + Orthophosphate + NADP+ <=> 4-Phospho-L-aspartate + NADPH + H+ (R02291, EC 1.2.1.11). Catalysed by aspartate-semialdehyde dehydrogenase: U771_21945.
Step 3: L-Aspartate 4-semialdehyde => L-2,4-Diaminobutanoate. L-Glutamate + L-Aspartate 4-semialdehyde <=> 2-Oxoglutarate + L-2,4-Diaminobutanoate (R06977, EC 2.6.1.76). Catalysed by diaminobutyrate-2-oxoglutarate transaminase: U771_22810.
Step 4: L-2,4-Diaminobutanoate => N(gamma)-Acetyldiaminobutyrate. Reaction R06978.
Step 5: N(gamma)-Acetyldiaminobutyrate => Ectoine. Reaction R06979.

## Isoleucine biosynthesis, pyruvate => 2-oxobutanoate (module M00535, partly present)
Step 1: Pyruvate => (R)-2-Methylmalate. Reaction R07399.
Step 2: (R)-2-Methylmalate => 2-Methylmaleate. (R)-2-Methylmalate <=> 2-Methylmaleate + H2O (R03896, EC 4.2.1.35). Catalysed by 3-isopropylmalate/(R)-2-methylmalate dehydratase large subunit: U771_21965; 3-isopropylmalate/(R)-2-methylmalate dehydratase small subunit: U771_21960.
Step 3: 2-Methylmaleate => D-erythro-3-Methylmalate. 2-Methylmaleate + H2O <=> D-erythro-3-Methylmalate (R03898, EC 4.2.1.35). Catalysed by 3-isopropylmalate/(R)-2-methylmalate dehydratase large subunit: U771_21965; 3-isopropylmalate/(R)-2-methylmalate dehydratase small subunit: U771_21960.
Step 4: D-erythro-3-Methylmalate => 2-Oxobutanoate. 2-Oxobutanoate + CO2 + NADH + H+ <=> D-erythro-3-Methylmalate + NAD+ (R00994, EC 1.1.1.85). Catalysed by 3-isopropylmalate dehydrogenase: U771_21950.

## Further reactions
2-Oxoglutarate <=> L-Glutamate. L-Alanine + 2-Oxoglutarate <=> Pyruvate + L-Glutamate (R00258, EC 2.6.1.2). Catalysed by alanine-synthesizing transaminase: U771_09725.
Links 2-Oxoglutarate + L-Phenylalanine and L-Glutamate + Phenylpyruvate. L-Phenylalanine + 2-Oxoglutarate <=> Phenylpyruvate + L-Glutamate (R00694, EC 2.6.1.1). Catalysed by aspartate aminotransferase: U771_22395; aspartate aminotransferase: U771_23220.
Links 2-Oxoglutarate + L-Tyrosine and L-Glutamate + 3-(4-Hydroxyphenyl)pyruvate. L-Tyrosine + 2-Oxoglutarate <=> 3-(4-Hydroxyphenyl)pyruvate + L-Glutamate (R00734, EC 2.6.1.1). Catalysed by aspartate aminotransferase: U771_22395; aspartate aminotransferase: U771_23220.
2-Oxoglutarate => Succinyl-CoA. 2-Oxoglutarate + CoA + NAD+ <=> Succinyl-CoA + CO2 + NADH + H+ (R08549, EC 1.2.1.105). Catalysed by 2-oxoglutarate dehydrogenase E1 component: U771_10075; dihydrolipoyl dehydrogenase: U771_10085, U771_21025; 2-oxoglutarate dehydrogenase E2 component (dihydrolipoamide succinyltransferase): U771_10080.
2-Oxoadipate => Glutaryl-CoA. 2-Oxoadipate + CoA + NAD+ <=> Glutaryl-CoA + CO2 + NADH + H+ (R01933, EC 1.2.1.-). Catalysed by dihydrolipoyl dehydrogenase: U771_10085, U771_21025; 2-oxoglutarate dehydrogenase E2 component (dihydrolipoamide succinyltransferase): U771_10080.
Pyruvate => Acetyl-CoA. Pyruvate + CoA + NAD+ <=> Acetyl-CoA + CO2 + NADH + H+ (R00209, EC 1.2.1.104). Catalysed by pyruvate dehydrogenase E1 component: aceE (U771_02750), U771_14750, aceE (U771_20620); dihydrolipoyl dehydrogenase: U771_10085, U771_21025; pyruvate dehydrogenase E2 component (dihydrolipoyllysine-residue acetyltransferase): U771_02745, U771_19360.
3-Methyl-2-oxobutanoic acid => 2-Methylpropanoyl-CoA. 3-Methyl-2-oxobutanoic acid + CoA + NAD+ <=> 2-Methylpropanoyl-CoA + CO2 + NADH + H+ (R01210, EC 1.2.1.25). Catalysed by 2-oxoisovalerate dehydrogenase E1 component subunit alpha: U771_21010; 2-oxoisovalerate dehydrogenase E1 component subunit beta: U771_21015; dihydrolipoyl dehydrogenase: U771_10085, U771_21025; 2-oxoisovalerate dehydrogenase E2 component (dihydrolipoyl transacylase): U771_21020.
2-Oxobutanoate <=> (S)-2-Aminobutanoate. (S)-2-Aminobutanoate + 2-Oxoglutarate <=> 2-Oxobutanoate + L-Glutamate (R10991, EC 2.6.1.42). Catalysed by branched-chain amino acid aminotransferase: U771_21030.
(S)-3-Methyl-2-oxopentanoic acid => (S)-2-Methylbutanoyl-CoA. (S)-3-Methyl-2-oxopentanoic acid + CoA + NAD+ <=> (S)-2-Methylbutanoyl-CoA + CO2 + NADH + H+ (R03171, EC 1.2.1.25). Catalysed by 2-oxoisovalerate dehydrogenase E1 component subunit alpha: U771_21010; 2-oxoisovalerate dehydrogenase E1 component subunit beta: U771_21015; dihydrolipoyl dehydrogenase: U771_10085, U771_21025; 2-oxoisovalerate dehydrogenase E2 component (dihydrolipoyl transacylase): U771_21020.
Oxaloacetate <=> L-Aspartate. L-Aspartate + 2-Oxoglutarate <=> Oxaloacetate + L-Glutamate (R00355, EC 2.6.1.1). Catalysed by aspartate aminotransferase: U771_22395; aspartate aminotransferase: U771_23220.
alpha-Isopropylmalate => (2R,3S)-3-Isopropylmalate. (2R,3S)-3-Isopropylmalate <=> alpha-Isopropylmalate (R10170, EC 4.2.1.33). Catalysed by 3-isopropylmalate/(R)-2-methylmalate dehydratase large subunit: U771_21965; 3-isopropylmalate/(R)-2-methylmalate dehydratase small subunit: U771_21960.
(2R,3S)-3-Isopropylmalate => 4-Methyl-2-oxopentanoate. (2R,3S)-3-Isopropylmalate + NAD+ <=> 4-Methyl-2-oxopentanoate + CO2 + NADH + H+ (R10052, EC 1.1.1.85). Catalysed by 3-isopropylmalate dehydrogenase: U771_21950.
4-Methyl-2-oxopentanoate <=> L-Leucine. L-Leucine + 2-Oxoglutarate <=> 4-Methyl-2-oxopentanoate + L-Glutamate (R01090, EC 2.6.1.42). Catalysed by branched-chain amino acid aminotransferase: U771_21030.
4-Methyl-2-oxopentanoate => 3-Methylbutanoyl-CoA. 4-Methyl-2-oxopentanoate + CoA + NAD+ <=> 3-Methylbutanoyl-CoA + CO2 + NADH + H+ (R01651, EC 1.2.1.25). Catalysed by 2-oxoisovalerate dehydrogenase E1 component subunit alpha: U771_21010; 2-oxoisovalerate dehydrogenase E1 component subunit beta: U771_21015; dihydrolipoyl dehydrogenase: U771_10085, U771_21025; 2-oxoisovalerate dehydrogenase E2 component (dihydrolipoyl transacylase): U771_21020.
2-(2'-Methylthio)ethylmalic acid <=> 3-(2'-Methylthio)ethylmalic acid (R08620, EC 4.2.1.170). Catalysed by 3-isopropylmalate/(R)-2-methylmalate dehydratase large subunit: U771_21965.
Links 2-Oxo-5-methylthiopentanoic acid and Homomethionine. 2-Oxo-5-methylthiopentanoic acid + L-Amino acid <=> Homomethionine + 2-Oxo acid (R08622, EC 2.6.1.-). Catalysed by branched-chain amino acid aminotransferase: U771_21030.
2-(3'-Methylthio)propylmalic acid <=> 3-(3'-Methylthio)propylmalic acid (R08624, EC 4.2.1.170). Catalysed by 3-isopropylmalate/(R)-2-methylmalate dehydratase large subunit: U771_21965.
Links 2-Oxo-6-methylthiohexanoic acid and Dihomomethionine. 2-Oxo-6-methylthiohexanoic acid + L-Amino acid <=> Dihomomethionine + 2-Oxo acid (R08626, EC 2.6.1.-). Catalysed by branched-chain amino acid aminotransferase: U771_21030.
2-(4'-Methylthio)butylmalic acid <=> 3-(4'-Methylthio)butylmalic acid (R08628, EC 4.2.1.170). Catalysed by 3-isopropylmalate/(R)-2-methylmalate dehydratase large subunit: U771_21965.
2-(5'-Methylthio)pentylmalic acid <=> 3-(5'-Methylthio)pentylmalic acid (R08634, EC 4.2.1.170). Catalysed by 3-isopropylmalate/(R)-2-methylmalate dehydratase large subunit: U771_21965.
2-(6'-Methylthio)hexylmalic acid <=> 3-(6'-Methylthio)hexylmalic acid (R08641, EC 4.2.1.170). Catalysed by 3-isopropylmalate/(R)-2-methylmalate dehydratase large subunit: U771_21965.
2-(7'-Methylthio)heptylmalic acid <=> 3-(7'-Methylthio)heptylmalic acid (R08645, EC 4.2.1.170). Catalysed by 3-isopropylmalate/(R)-2-methylmalate dehydratase large subunit: U771_21965.

## Modules complete in this genome
Valine/isoleucine biosynthesis, pyruvate => valine / 2-oxobutanoate => isoleucine (M00019)
Ornithine biosynthesis, glutamate => ornithine (M00028)
Citrate cycle, first carbon oxidation, oxaloacetate => 2-oxoglutarate (M00010)
Citrate cycle, second carbon oxidation, 2-oxoglutarate => oxaloacetate (M00011)
Leucine biosynthesis, 2-oxoisovalerate => 2-oxoisocaproate (M00432)
Pyruvate oxidation, pyruvate => acetyl-CoA (M00307)
